Faecimonas_intestinavium_corn_gapFilled_adapted (ParkinsonLab/Chicken_microbiome): 1,3-dimethylbenzene degradation to 3-methylbenzoate
Organism: an organism or community that the file does not name
6 reactions and 1 gene.

- H2O + NAD + p-Hydroxybenzaldehyde <=> 2 H+ + NADH + 4-Hydroxybenzoate in the cytosol. 4-hydroxybenzaldehyde:NAD+ oxidoreductase (EC 1.2.1.28), encoded by k141_595_5765_7198.
- H2O + NAD + Benzaldehyde <=> 2 H+ + NADH + Benzoate in the cytosol. Benzaldehyde:NAD+ oxidoreductase (EC 1.2.1.28), encoded by k141_595_5765_7198.
- H2O + NADP + p-Tolualdehyde <=> 2 H+ + NADPH + Toluate in the cytosol. p-Methylbenzaldehyde:NADP+ oxidoreductase (EC 1.2.1.28), encoded by k141_595_5765_7198.
- H2O + NADP + o-Tolualdehyde <=> 2 H+ + NADPH + o-Toluate in the cytosol. rxn03934 (EC 1.2.1.28), encoded by k141_595_5765_7198.
- H2O + NADP + m-Tolualdehyde <=> 2 H+ + NADPH + m-toluate in the cytosol. rxn03935 (EC 1.2.1.28), encoded by k141_595_5765_7198.
- H2O + NAD + 3-Hydroxybenzaldehyde <=> 2 H+ + NADH + 3-Hydroxybenzoate in the cytosol. 3-hydroxybenzaldehyde:NAD+ oxidoreductase (EC 1.2.1.28), encoded by k141_595_5765_7198.